Lactobacillus crispatus strain OAB24-B (Tjmoutinho/Lactobacillus): Drug metabolism - cytochrome P450
Organism: Lactobacillus crispatus
3 reactions and 3 genes.
The model file names no subsystems; reactions are grouped by the subsystem or pathway that their identifiers have in BiGG, VMH, KEGG or MetaCyc, so a group may be only a fragment of its pathway.

- NAD + 4-Hydroxy-5-phenyltetrahydro-1,3-oxazin-2-one ⇌ NADH + H+ + 5-Phenyl-1,3-oxazinane-2,4-dione in the cytosol. 4-hydroxy-5-phenyltetrahydro-1,3-oxazin-2-one:NAD+ oxidoreductase (EC 1.1.1.1), encoded by 47770__SBML_DOT+SBML_DOT__peg_._1572 or 47770__SBML_DOT+SBML_DOT__peg_._795 or 47770__SBML_DOT+SBML_DOT__peg_._796.
- NADH + H+ + Aldophosphamide ⇌ NAD + Alcophosphamide in the cytosol. alcophosphamide:NAD+ oxidoreductase (EC 1.1.1.1), encoded by 47770__SBML_DOT+SBML_DOT__peg_._1572 or 47770__SBML_DOT+SBML_DOT__peg_._795 or 47770__SBML_DOT+SBML_DOT__peg_._796.
- NAD + 2-Phenyl-1,3-propanediol monocarbamate ⇌ NADH + H+ + 3-Carbamoyl-2-phenylpropionaldehyde in the cytosol. 2-phenyl-1,3-propanediol monocarbamate:NAD+ oxidoreductase (EC 1.1.1.1), encoded by 47770__SBML_DOT+SBML_DOT__peg_._1572 or 47770__SBML_DOT+SBML_DOT__peg_._795 or 47770__SBML_DOT+SBML_DOT__peg_._796.